A KEGG organism pathway
Organism: Vespa velutina (Asian hornet) (Eukaryotes > Animals > Insects > Hymenoptera) (part 4 of 9)
Derived from the reference map by orthology, which does not show that the pathway is active here.

Reaction sequence 58 (genes listed for only part of it):
Step 1: L-Lysine <=> N6-(L-1,3-Dicarboxypropyl)-L-lysine. N6-(L-1,3-Dicarboxypropyl)-L-lysine + NADP+ + H2O <=> L-Lysine + 2-Oxoglutarate + NADPH + H+ (R00716, EC 1.5.1.8). Catalysed by alpha-aminoadipic semialdehyde synthase: LKRSDH (124958004).
Step 2: N6-(L-1,3-Dicarboxypropyl)-L-lysine <=> L-2-Aminoadipate 6-semialdehyde. N6-(L-1,3-Dicarboxypropyl)-L-lysine + NAD+ + H2O <=> L-Glutamate + L-2-Aminoadipate 6-semialdehyde + NADH + H+ (R02313, EC 1.5.1.9). Catalysed by alpha-aminoadipic semialdehyde synthase: LKRSDH.
Step 3: L-2-Aminoadipate 6-semialdehyde <=> L-2-Aminoadipate. L-2-Aminoadipate 6-semialdehyde + NAD+ + H2O <=> L-2-Aminoadipate + NADH + H+ (R03102, EC 1.2.1.31). Catalysed by aldehyde dehydrogenase family 7 member A1: Aldh7A1 (124952123). Alternatively: L-2-Aminoadipate 6-semialdehyde + NADP+ + H2O <=> L-2-Aminoadipate + NADPH + H+ (R03103, EC 1.2.1.31). Catalysed by aldehyde dehydrogenase family 7 member A1: Aldh7A1.
Step 4: L-2-Aminoadipate <=> 2-Oxoadipate. L-2-Aminoadipate + 2-Oxoglutarate <=> 2-Oxoadipate + L-Glutamate (R01939, EC 2.6.1.39). Catalysed by kynurenine/2-aminoadipate aminotransferase: 124946527, 124957833.
Step 5: 2-Oxoadipate + Enzyme N6-(lipoyl)lysine => [Dihydrolipoyllysine-residue succinyltransferase] S-glutaryldihydrolipoyllysine. 2-Oxoadipate + Enzyme N6-(lipoyl)lysine <=> [Dihydrolipoyllysine-residue succinyltransferase] S-glutaryldihydrolipoyllysine + CO2 (R01940, EC 1.2.4.-). Catalysed by 2-oxoadipate dehydrogenase E1 component: 124955927. Alternatively: 2-Oxoadipate + Thiamin diphosphate <=> 4-Carboxy-1-hydroxybutyryl-ThPP + CO2 (R13166, EC 1.2.4.-). Catalysed by 2-oxoadipate dehydrogenase E1 component: 124955927. Then: 4-Carboxy-1-hydroxybutyryl-ThPP + Enzyme N6-(lipoyl)lysine <=> [Dihydrolipoyllysine-residue succinyltransferase] S-glutaryldihydrolipoyllysine + Thiamin diphosphate (R13167, EC 1.2.4.-). Catalysed by 2-oxoadipate dehydrogenase E1 component: 124955927.
Step 6: [Dihydrolipoyllysine-residue succinyltransferase] S-glutaryldihydrolipoyllysine => Glutaryl-CoA. Glutaryl-CoA + Enzyme N6-(dihydrolipoyl)lysine <=> CoA + [Dihydrolipoyllysine-residue succinyltransferase] S-glutaryldihydrolipoyllysine (R02571, EC 2.3.1.61). Catalysed by 2-oxoglutarate dehydrogenase E2 component (dihydrolipoamide succinyltransferase): 124953313.
* Alternative to steps 5-6: 2-Oxoadipate <=> Glutaryl-CoA. 2-Oxoadipate + CoA + NAD+ <=> Glutaryl-CoA + CO2 + NADH + H+ (R01933, EC 1.2.1.-). Catalysed by dihydrolipoyl dehydrogenase: 124956242; 2-oxoglutarate dehydrogenase E2 component (dihydrolipoamide succinyltransferase): 124953313; 2-oxoadipate dehydrogenase E1 component: 124955927.
Step 7: New starting compound: Enzyme N6-(dihydrolipoyl)lysine <=> Enzyme N6-(lipoyl)lysine. Reaction R07618 (124956242), as in step 6 of reaction sequence 5.
Step 8: From the product of step 6: Glutaryl-CoA <=> Crotonoyl-CoA. Glutaryl-CoA + Electron-transferring flavoprotein <=> Crotonoyl-CoA + Reduced electron-transferring flavoprotein + CO2 (R02488, EC 1.3.8.6). Catalysed by glutaryl-CoA dehydrogenase: 124954158.
Step 9: Crotonoyl-CoA <=> (S)-3-Hydroxybutanoyl-CoA. Reaction R03026 (Echs1, Mtpalpha), as in step 26 of reaction sequence 2.
Step 10: (S)-3-Hydroxybutanoyl-CoA <=> Acetoacetyl-CoA. Reaction R01975. No gene is listed for this step.

Reaction sequence 59:
Step 1: 1-Phosphatidyl-D-myo-inositol <=> (GlcNAc)1 (Ino-P)1. UDP-N-acetyl-D-glucosamine + 1-Phosphatidyl-D-myo-inositol <=> UDP + G00143 (R05916, EC 2.4.1.198). Catalysed by phosphatidylinositol N-acetylglucosaminyltransferase subunit A: PIG-A (124954231); phosphatidylinositol N-acetylglucosaminyltransferase subunit C: PIG-C (124952153); phosphatidylinositol N-acetylglucosaminyltransferase subunit Q: 124952234; phosphatidylinositol N-acetylglucosaminyltransferase subunit P: PIG-P (124954819).
Step 2: (GlcNAc)1 (Ino-P)1 <=> (GlcN)1 (Ino-P)1. G00143 + H2O <=> G00144 + Acetate (R05917, EC 3.5.1.89). Catalysed by N-acetylglucosaminylphosphatidylinositol deacetylase: PIG-L (124957348).
Step 3: (GlcN)1 (Ino-P)1 <=> (GlcN)1 (Ino(acyl)-P)1. G00144 + Palmitoyl-CoA <=> G00145 + CoA (R05918, EC 2.3.-.-). Catalysed by glucosaminylphosphatidylinositol acyltransferase: 124952647.
Step 4: (GlcN)1 (Ino(acyl)-P)1 <=> (GlcN)1 (Ino(acyl)-P)1 (Man)1. Dolichyl phosphate D-mannose + G00145 <=> Dolichyl phosphate + G00146 (R05919, EC 2.4.1.-). Catalysed by GPI mannosyltransferase 1 subunit M: PIG-M (124949038); GPI mannosyltransferase 1 subunit X: 124956053.
Step 5: (GlcN)1 (Ino(acyl)-P)1 (Man)1 <=> (GlcN)1 (Ino(acyl)-P)1 (Man)2. G00146 + Dolichyl phosphate D-mannose <=> G13128 + Dolichyl phosphate (R12350, EC 2.4.1.-). Catalysed by GPI mannosyltransferase 2: 124951248.
Step 6: (GlcN)1 (Ino(acyl)-P)1 (Man)2 <=> (GlcN)1 (Ino(acyl)-P)1 (Man)2 (EtN)1 (P)1. G13128 + Phosphatidylethanolamine <=> G00148 + 1,2-Diacyl-sn-glycerol (R12351, EC 2.7.-.-). Catalysed by GPI ethanolamine phosphate transferase 1: PIG-N (124954115).
Step 7: (GlcN)1 (Ino(acyl)-P)1 (Man)2 (EtN)1 (P)1 <=> (GlcN)1 (Ino(acyl)-P)1 (Man)3 (EtN)1 (P)1. Dolichyl phosphate D-mannose + G00148 <=> Dolichyl phosphate + G00149 (R05922, EC 2.4.1.-). Catalysed by GPI mannosyltransferase 3: PIG-B (124956799).
Step 8: (GlcN)1 (Ino(acyl)-P)1 (Man)3 (EtN)1 (P)1 <=> (GlcN)1 (Ino(acyl)-P)1 (Man)3 (EtN)2 (P)2. Phosphatidylethanolamine + G00149 <=> 1,2-Diacyl-sn-glycerol + G13044 (R08107, EC 2.7.-.-). Catalysed by GPI ethanolamine phosphate transferase 2/3 subunit F: PIG-F (124948929); GPI ethanolamine phosphate transferase 3 subunit O: PIG-O (124946997).
Step 9: (GlcN)1 (Ino(acyl)-P)1 (Man)3 (EtN)2 (P)2 <=> (GlcN)1 (Ino(acyl)-P)1 (Man)3 (EtN)3 (P)3. Phosphatidylethanolamine + G13044 <=> 1,2-Diacyl-sn-glycerol + G13152 (R12702, EC 2.7.-.-). Catalysed by GPI ethanolamine phosphate transferase 2/3 subunit F: PIG-F; ethanolamine phosphate transferase 2 subunit G: PIG-G (124947135).

Reaction sequence 60 (genes listed for only part of it):
Step 1: D-Ribulose 1,5-bisphosphate <=> 2-Phosphoglycolate + 3-Phospho-D-glycerate. Reaction R03140. No gene is listed for this step.
Step 2: 2-Phosphoglycolate <=> Glycolate. 2-Phosphoglycolate + H2O <=> Glycolate + Orthophosphate (R01334, EC 3.1.3.18). Catalysed by phosphoglycolate phosphatase: 124955647, 124955659.
Step 3: Glycolate + Oxygen <=> Glyoxylate + Hydrogen peroxide (R00475, EC 1.1.3.15). Catalysed by (S)-2-hydroxy-acid oxidase: Hao (124950457).
Step 4: Hydrogen peroxide => Oxygen. 2 Hydrogen peroxide <=> Oxygen + 2 H2O (R00009, EC 1.11.1.6). Catalysed by catalase: Cat (124950328).
Step 5: From the product of step 3: Glyoxylate + L-Glutamate <=> 2-Oxoglutarate + Glycine. Glycine + 2-Oxoglutarate <=> Glyoxylate + L-Glutamate (R00372, EC 2.6.1.44). Catalysed by alanine-glyoxylate transaminase / (R)-3-amino-2-methylpropionate-pyruvate transaminase: 124952467; alanine-glyoxylate transaminase / serine-glyoxylate transaminase / serine-pyruvate transaminase: Agxt (124957395).
* Alternative to step 5: Glyoxylate <=> Glycine. L-Alanine + Glyoxylate <=> Pyruvate + Glycine (R00369, EC 2.6.1.44). Catalysed by alanine-glyoxylate transaminase / (R)-3-amino-2-methylpropionate-pyruvate transaminase: 124952467; alanine-glyoxylate transaminase / serine-glyoxylate transaminase / serine-pyruvate transaminase: Agxt.
Step 6: Glycine <=> L-Serine. Reaction R00945 (Shmt), as in step 1 of reaction sequence 22.
Step 7: L-Serine + Glyoxylate <=> Hydroxypyruvate + Glycine (R00588, EC 2.6.1.45). Catalysed by alanine-glyoxylate transaminase / serine-glyoxylate transaminase / serine-pyruvate transaminase: Agxt.
Step 8: Hydroxypyruvate <=> D-Glycerate. D-Glycerate + NAD+ <=> Hydroxypyruvate + NADH + H+ (R01388, EC 1.1.1.81). Catalysed by glyoxylate/hydroxypyruvate reductase: 124948774, 124951646. Alternatively: D-Glycerate + NADP+ <=> Hydroxypyruvate + NADPH + H+ (R01392, EC 1.1.1.79, 1.1.1.81). Catalysed by glyoxylate/hydroxypyruvate reductase: 124948774, 124951646.
Step 9: D-Glycerate <=> 3-Phospho-D-glycerate. Reaction R01514. No gene is listed for this step.
Step 10: From the product of step 7: Glycine <=> Ammonia. Reaction R01221 (124954368, 124956242, 124951055, ppl), as in step 4 of reaction sequence 33.

Reaction sequence 61 (genes listed for only part of it):
Step 1: GTP <=> Formamidopyrimidine nucleoside triphosphate. Reaction R00428 (Pu), as in step 1 of reaction sequence 19.
Step 2: Formamidopyrimidine nucleoside triphosphate <=> 2,5-Diaminopyrimidine nucleoside triphosphate. Reaction R05046 (Pu), as in step 2 of reaction sequence 19.
Step 3: 2,5-Diaminopyrimidine nucleoside triphosphate <=> 2,5-Diamino-6-(5'-triphosphoryl-3',4'-trihydroxy-2'-oxopentyl)-amino-4-oxopyrimidine. Reaction R05048 (Pu), as in step 3 of reaction sequence 19.
Step 4: 2,5-Diamino-6-(5'-triphosphoryl-3',4'-trihydroxy-2'-oxopentyl)-amino-4-oxopyrimidine <=> 7,8-Dihydroneopterin 3'-triphosphate. Reaction R04639 (Pu), as in step 4 of reaction sequence 19.
Step 5: 7,8-Dihydroneopterin 3'-triphosphate <=> Dihydroneopterin phosphate. Reaction R04638. No gene is listed for this step.
Step 6: Dihydroneopterin phosphate <=> 7,8-Dihydroneopterin. Reaction R04621. No gene is listed for this step.
* Alternative to steps 5-6: 7,8-Dihydroneopterin 3'-triphosphate <=> 7,8-Dihydroneopterin. 7,8-Dihydroneopterin 3'-triphosphate + 3 H2O <=> 7,8-Dihydroneopterin + 3 Orthophosphate (R04620, EC 3.1.3.1). Catalysed by alkaline phosphatase: 124948083, Alp4 (124955085), 124957765.
Step 7: 7,8-Dihydroneopterin <=> 6-(Hydroxymethyl)-7,8-dihydropterin. Reaction R03504. No gene is listed for this step.
Step 8: 6-(Hydroxymethyl)-7,8-dihydropterin <=> 6-Hydroxymethyl-7,8-dihydropterin diphosphate. Reaction R03503. No gene is listed for this step.
Step 9: From the product of step 7: 6-(Hydroxymethyl)-7,8-dihydropterin <=> Dihydropteroate. Reaction R03066. No gene is listed for this step.
Step 10: From the product of step 8: 6-Hydroxymethyl-7,8-dihydropterin diphosphate <=> Dihydropteroate. Reaction R03067. No gene is listed for this step.
Step 11: Dihydropteroate <=> Dihydrofolate. ATP + Dihydropteroate + L-Glutamate <=> ADP + Orthophosphate + Dihydrofolate (R02237, EC 6.3.2.17). Catalysed by folylpolyglutamate synthase: Fpgs1 (124955982).
Step 12: Dihydrofolate <=> Tetrahydrofolate. Tetrahydrofolate + NAD+ <=> Dihydrofolate + NADH + H+ (R00936, EC 1.5.1.3). Catalysed by dihydrofolate reductase: Dhfr (124946972). Alternatively: Tetrahydrofolate + NADP+ <=> Dihydrofolate + NADPH + H+ (R00939, EC 1.5.1.3). Catalysed by dihydrofolate reductase: Dhfr.

Reaction sequence 62 (genes listed for only part of it):
Step 1: L-Methionine <=> S-Adenosyl-L-methionine. Reaction R00177 (Sam-S), as in step 1 of reaction sequence 28.
Step 2: S-Adenosyl-L-methionine <=> S-Adenosylmethioninamine. S-Adenosyl-L-methionine + H+ <=> S-Adenosylmethioninamine + CO2 (R00178, EC 4.1.1.50). Catalysed by S-adenosylmethionine decarboxylase: SamDC (124954590).
Step 3: S-Adenosylmethioninamine <=> 5'-Methylthioadenosine. S-Adenosylmethioninamine + Putrescine <=> 5'-Methylthioadenosine + Spermidine (R01920, EC 2.5.1.16). Catalysed by spermidine synthase: SpdS (124951354).
Step 4: 5'-Methylthioadenosine <=> 5-Methylthio-D-ribose. Reaction R01401. No gene is listed for this step.
Step 5: 5-Methylthio-D-ribose <=> S-Methyl-5-thio-D-ribose 1-phosphate. Reaction R04143. No gene is listed for this step.
Step 6: S-Methyl-5-thio-D-ribose 1-phosphate <=> S-Methyl-5-thio-D-ribulose 1-phosphate (R04420, EC 5.3.1.23). Catalysed by methylthioribose-1-phosphate isomerase: 124955431.
Step 7: S-Methyl-5-thio-D-ribulose 1-phosphate <=> 2,3-Diketo-5-methylthiopentyl-1-phosphate. S-Methyl-5-thio-D-ribulose 1-phosphate <=> 2,3-Diketo-5-methylthiopentyl-1-phosphate + H2O (R07392, EC 4.2.1.109). Catalysed by methylthioribulose-1-phosphate dehydratase: 124949214.
Step 8: 2,3-Diketo-5-methylthiopentyl-1-phosphate <=> 2-Hydroxy-3-keto-5-methylthiopentenyl-1-phosphate. Reaction R07393. No gene is listed for this step.
Step 9: 2-Hydroxy-3-keto-5-methylthiopentenyl-1-phosphate <=> 1,2-Dihydroxy-5-(methylthio)pent-1-en-3-one. Reaction R07394. No gene is listed for this step.
* Alternative to steps 8-9: 2,3-Diketo-5-methylthiopentyl-1-phosphate <=> 1,2-Dihydroxy-5-(methylthio)pent-1-en-3-one. 2,3-Diketo-5-methylthiopentyl-1-phosphate + H2O <=> 1,2-Dihydroxy-5-(methylthio)pent-1-en-3-one + Orthophosphate (R07395, EC 3.1.3.77). Catalysed by enolase-phosphatase E1: Enoph (124951518).
Step 10: 1,2-Dihydroxy-5-(methylthio)pent-1-en-3-one <=> 4-Methylthio-2-oxobutanoic acid. 1,2-Dihydroxy-5-(methylthio)pent-1-en-3-one + Oxygen <=> 4-Methylthio-2-oxobutanoic acid + Formate (R07364, EC 1.13.11.54). Catalysed by 1,2-dihydroxy-3-keto-5-methylthiopentene dioxygenase: Adi1 (124953397).
Step 11: 4-Methylthio-2-oxobutanoic acid <=> L-Methionine. 4-Methylthio-2-oxobutanoic acid + L-Glutamate <=> L-Methionine + 2-Oxoglutarate (R07396, EC 2.6.1.5). Catalysed by tyrosine aminotransferase: Tat.

Reaction sequence 63 (genes listed for only part of it):
Step 1: L-Glutamate <=> L-Glutamyl-tRNA(Glu). tRNA(Glu) + L-Glutamate + ATP <=> L-Glutamyl-tRNA(Glu) + Diphosphate + AMP (R05578, EC 6.1.1.17). Catalysed by glutamyl-tRNA synthetase: GluRS-m (124954563); bifunctional glutamyl/prolyl-tRNA synthetase: GluProRS (124951436).
Step 2: L-Glutamyl-tRNA(Glu) <=> (S)-4-Amino-5-oxopentanoate. Reaction R04109. No gene is listed for this step.
Step 3: (S)-4-Amino-5-oxopentanoate <=> 5-Aminolevulinate. Reaction R02272. No gene is listed for this step.
Step 4: 5-Aminolevulinate <=> Porphobilinogen. Reaction R00036. No gene is listed for this step.
Step 5: Porphobilinogen <=> Hydroxymethylbilane. 4 Porphobilinogen + H2O <=> Hydroxymethylbilane + 4 Ammonia (R00084, EC 2.5.1.61). Catalysed by hydroxymethylbilane synthase: l(3)02640 (124951011).
Step 6: Hydroxymethylbilane <=> Uroporphyrinogen III. Hydroxymethylbilane <=> Uroporphyrinogen III + H2O (R03165, EC 4.2.1.75). Catalysed by uroporphyrinogen-III synthase: Uros1 (124951454).
Step 7: Uroporphyrinogen III <=> Coproporphyrinogen III. Uroporphyrinogen III <=> Coproporphyrinogen III + 4 CO2 (R03197, EC 4.1.1.37). Catalysed by uroporphyrinogen decarboxylase: Urod (124948249).
Step 8: Coproporphyrinogen III <=> Protoporphyrinogen IX. Coproporphyrinogen III + Oxygen <=> Protoporphyrinogen IX + 2 CO2 + 2 H2O (R03220, EC 1.3.3.3). Catalysed by coproporphyrinogen III oxidase: Coprox (124946943).
Step 9: Protoporphyrinogen IX <=> Protoporphyrin. Protoporphyrinogen IX + 3 Oxygen <=> Protoporphyrin + 3 Hydrogen peroxide (R03222, EC 1.3.3.4). Catalysed by protoporphyrinogen/coproporphyrinogen III oxidase: Ppox (124947235).
Step 10: Protoporphyrin <=> Heme. Protoporphyrin + Fe2+ <=> Heme + 2 H+ (R00310, EC 4.98.1.1). Catalysed by protoporphyrin/coproporphyrin ferrochelatase: FeCH (124950130).

Reaction sequence 64 (genes listed for only part of it):
Step 1: Heparan sulfate <=> (GlcA)2 (GlcN)1 (GlcNAc)1 (LIdoA)1 (S)4. Heparan sulfate + H2O <=> Heparan sulfate + G13034 (R07811, EC 3.2.1.166). Catalysed by heparanase: 124955519.
Step 2: (GlcA)2 (GlcN)1 (GlcNAc)1 (LIdoA)1 (S)4 <=> (GlcA)2 (GlcN)1 (GlcNAc)1 (LIdoA)1 (S)3. G13034 + H2O <=> G13035 + Sulfate (R07812, EC 3.1.6.13). Catalysed by iduronate 2-sulfatase: Ids (124951610).
Step 3: (GlcA)2 (GlcN)1 (GlcNAc)1 (LIdoA)1 (S)3 <=> (GlcA)2 (GlcN)1 (GlcNAc)1 (S)3. Reaction R07813. No gene is listed for this step.
Step 4: (GlcA)2 (GlcN)1 (GlcNAc)1 (S)3 <=> (GlcA)2 (GlcN)1 (GlcNAc)1 (S)2. G13036 + H2O <=> G13037 + Sulfate (R07814, EC 3.10.1.1). Catalysed by N-sulfoglucosamine sulfohydrolase: Sgsh (124946925).
Step 5: (GlcA)2 (GlcN)1 (GlcNAc)1 (S)2 <=> (GlcA)2 (GlcNAc)2 (S)2. Acetyl-CoA + G13037 <=> CoA + G13038 (R07815, EC 2.3.1.78). Catalysed by heparan-alpha-glucosaminide N-acetyltransferase: 124948245, 124950531.
Step 6: (GlcA)2 (GlcNAc)2 (S)2 <=> (GlcA)2 (GlcNAc)1 (S)2. G13038 + H2O <=> G13039 + N-Acetyl-D-glucosamine (R07816, EC 3.2.1.50). Catalysed by alpha-N-acetylglucosaminidase: Naglu (124952073).
Step 7: (GlcA)2 (GlcNAc)1 (S)2 <=> (GlcA)2 (GlcNAc)1 (S)1. Reaction R07817. No gene is listed for this step.
Step 8: (GlcA)2 (GlcNAc)1 (S)1 <=> (GlcA)1 (GlcNAc)1 (S)1. G13040 + H2O <=> G09660 + D-Glucuronate (R07818, EC 3.2.1.31). Catalysed by beta-glucuronidase: 124957162.
Step 9: (GlcA)1 (GlcNAc)1 (S)1 <=> (GlcA)1 (GlcNAc)1. G09660 + H2O <=> G02632 + Sulfate (R07819, EC 3.1.6.14). Catalysed by N-acetylglucosamine-6-sulfatase: 124956264.

Reaction sequence 65 (genes listed for only part of it):
Step 1: 4-Hydroxybenzoate + all-trans-Polyprenyl diphosphate <=> 4-Hydroxy-3-polyprenylbenzoate. all-trans-Polyprenyl diphosphate + 4-Hydroxybenzoate <=> 4-Hydroxy-3-polyprenylbenzoate + Diphosphate (R05000, EC 2.5.1.39). Catalysed by 4-hydroxybenzoate polyprenyltransferase: Coq2 (124950975).
Step 2: 4-Hydroxy-3-polyprenylbenzoate <=> 3,4-Dihydroxy-5-polyprenylbenzoate. 4-Hydroxy-3-polyprenylbenzoate + 2 Reduced [2Fe-2S] ferredoxin + Oxygen + 2 H+ <=> 3,4-Dihydroxy-5-polyprenylbenzoate + 2 Oxidized [2Fe-2S] ferredoxin + H2O (R08770, EC 1.14.15.45). Catalysed by 4-hydroxy-3-polyprenylbenzoate 5-hydroxylase / 2-methoxy-6-polyprenylphenol 4-hydroxylase: Coq6 (124950418).
Step 3: 3,4-Dihydroxy-5-polyprenylbenzoate <=> 3-Methoxy-4-hydroxy-5-polyprenylbenzoate. 3,4-Dihydroxy-5-polyprenylbenzoate + S-Adenosyl-L-methionine <=> 3-Methoxy-4-hydroxy-5-polyprenylbenzoate + S-Adenosyl-L-homocysteine (R08771, EC 2.1.1.114). Catalysed by polyprenyldihydroxybenzoate methyltransferase / 3-demethylubiquinol 3-O-methyltransferase: Coq3 (124950731), 124952201.
Step 4: 3-Methoxy-4-hydroxy-5-polyprenylbenzoate <=> 2-Polyprenyl-6-methoxyphenol. Reaction R08772. No gene is listed for this step.
Step 5: 2-Polyprenyl-6-methoxyphenol <=> 2-Methoxy-6-all-trans-polyprenyl-1,4-benzoquinol. 2-Polyprenyl-6-methoxyphenol + 2 Reduced [2Fe-2S] ferredoxin + Oxygen + 2 H+ <=> 2-Methoxy-6-all-trans-polyprenyl-1,4-benzoquinol + 2 Oxidized [2Fe-2S] ferredoxin + H2O (R13426, EC 1.14.15.46). Catalysed by 4-hydroxy-3-polyprenylbenzoate 5-hydroxylase / 2-methoxy-6-polyprenylphenol 4-hydroxylase: Coq6.
Step 6: 2-Methoxy-6-all-trans-polyprenyl-1,4-benzoquinol <=> 5-Methoxy-2-methyl-3-(all-trans-polyprenyl)benzene-1,4-diol. S-Adenosyl-L-methionine + 2-Methoxy-6-all-trans-polyprenyl-1,4-benzoquinol <=> S-Adenosyl-L-homocysteine + 5-Methoxy-2-methyl-3-(all-trans-polyprenyl)benzene-1,4-diol (R09737, EC 2.1.1.201). Catalysed by 2-methoxy-6-polyprenyl-1,4-benzoquinol methylase: Coq5 (124954643).
Step 7: 5-Methoxy-2-methyl-3-(all-trans-polyprenyl)benzene-1,4-diol => 2-Polyprenyl-3-methyl-6-methoxy-1,4-benzoquinone. Reaction R13456. No gene is listed for this step.
Step 8: 2-Polyprenyl-3-methyl-6-methoxy-1,4-benzoquinone <=> 2-Polyprenyl-3-methyl-5-hydroxy-6-methoxy-1,4-benzoquinone. 2-Polyprenyl-3-methyl-6-methoxy-1,4-benzoquinone + NADH + Oxygen <=> 2-Polyprenyl-3-methyl-5-hydroxy-6-methoxy-1,4-benzoquinone + NAD+ + H2O (R13408, EC 1.14.13.253). Catalysed by 3-demethoxyubiquinone 3-hydroxylase (NADH): Coq7 (124951447).
Step 9: 2-Polyprenyl-3-methyl-5-hydroxy-6-methoxy-1,4-benzoquinone <=> Ubiquinone. 2-Polyprenyl-3-methyl-5-hydroxy-6-methoxy-1,4-benzoquinone + S-Adenosyl-L-methionine <=> Ubiquinone + S-Adenosyl-L-homocysteine (R08781, EC 2.1.1.64). Catalysed by polyprenyldihydroxybenzoate methyltransferase / 3-demethylubiquinol 3-O-methyltransferase: Coq3, 124952201.

Reaction sequence 66:
Step 1: L-Glutamine <=> Carbamoyl phosphate. 2 ATP + L-Glutamine + HCO3- + H2O <=> 2 ADP + Orthophosphate + L-Glutamate + Carbamoyl phosphate (R00575, EC 6.3.5.5). Catalysed by carbamoyl-phosphate synthase / aspartate carbamoyltransferase / dihydroorotase: rudimentary (124956483).
Step 2: Carbamoyl phosphate <=> N-Carbamoyl-L-aspartate. Carbamoyl phosphate + L-Aspartate <=> Orthophosphate + N-Carbamoyl-L-aspartate (R01397, EC 2.1.3.2). Catalysed by carbamoyl-phosphate synthase / aspartate carbamoyltransferase / dihydroorotase: rudimentary.
Step 3: N-Carbamoyl-L-aspartate <=> (S)-Dihydroorotate. (S)-Dihydroorotate + H2O <=> N-Carbamoyl-L-aspartate (R01993, EC 3.5.2.3). Catalysed by carbamoyl-phosphate synthase / aspartate carbamoyltransferase / dihydroorotase: rudimentary.
Step 4: (S)-Dihydroorotate <=> Orotate. (S)-Dihydroorotate + Quinone <=> Orotate + Hydroquinone (R01868, EC 1.3.5.2). Catalysed by dihydroorotate dehydrogenase: Dhod (124950153).
Step 5: Orotate + 5-Phospho-alpha-D-ribose 1-diphosphate <=> Orotidine 5'-phosphate. Orotidine 5'-phosphate + Diphosphate <=> Orotate + 5-Phospho-alpha-D-ribose 1-diphosphate (R01870, EC 2.4.2.10). Catalysed by uridine monophosphate synthetase: r-l (124951590).
Step 6: Orotidine 5'-phosphate <=> UMP. Orotidine 5'-phosphate <=> UMP + CO2 (R00965, EC 4.1.1.23). Catalysed by uridine monophosphate synthetase: r-l.

Reaction sequence 67 (genes listed for only part of it):
Step 1: (25S)-3alpha,7alpha,12alpha-Trihydroxy-5beta-cholestan-26-oyl-CoA <=> (24E)-3alpha,7alpha,12alpha-Trihydroxy-5beta-cholest-24-enoyl-CoA. Reaction R08735. No gene is listed for this step.
Step 2: (24E)-3alpha,7alpha,12alpha-Trihydroxy-5beta-cholest-24-enoyl-CoA <=> (24R,25R)-3alpha,7alpha,12alpha,24-Tetrahydroxy-5beta-cholestanoyl-CoA. (24R,25R)-3alpha,7alpha,12alpha,24-Tetrahydroxy-5beta-cholestanoyl-CoA <=> (24E)-3alpha,7alpha,12alpha-Trihydroxy-5beta-cholest-24-enoyl-CoA + H2O (R04813, EC 4.2.1.107). Catalysed by (3R)-3-hydroxyacyl-CoA dehydrogenase / 3a,7a,12a-trihydroxy-5b-cholest-24-enoyl-CoA hydratase / enoyl-CoA hydratase 2: Mfe2.
Step 3: (24R,25R)-3alpha,7alpha,12alpha,24-Tetrahydroxy-5beta-cholestanoyl-CoA <=> 3alpha,7alpha,12alpha-Trihydroxy-5beta-24-oxocholestanoyl-CoA. (24R,25R)-3alpha,7alpha,12alpha,24-Tetrahydroxy-5beta-cholestanoyl-CoA + NAD+ <=> 3alpha,7alpha,12alpha-Trihydroxy-5beta-24-oxocholestanoyl-CoA + NADH + H+ (R04812, EC 1.1.1.-). Catalysed by (3R)-3-hydroxyacyl-CoA dehydrogenase / 3a,7a,12a-trihydroxy-5b-cholest-24-enoyl-CoA hydratase / enoyl-CoA hydratase 2: Mfe2.
Step 4: 3alpha,7alpha,12alpha-Trihydroxy-5beta-24-oxocholestanoyl-CoA <=> Choloyl-CoA. Propanoyl-CoA + Choloyl-CoA <=> CoA + 3alpha,7alpha,12alpha-Trihydroxy-5beta-24-oxocholestanoyl-CoA (R03719, EC 2.3.1.176). Catalysed by sterol carrier protein 2: ScpX.
Step 5: New starting compound: (25S)-3alpha,7alpha-Dihydroxy-5beta-cholestanoyl-CoA <=> (24E)-3alpha,7alpha-Dihydroxy-5beta-cholest-24-enoyl-CoA. Reaction R08740. No gene is listed for this step.
Step 6: (24E)-3alpha,7alpha-Dihydroxy-5beta-cholest-24-enoyl-CoA <=> (24R,25R)-3alpha,7alpha,24-Trihydroxy-5beta-cholestanoyl-CoA. (24E)-3alpha,7alpha-Dihydroxy-5beta-cholest-24-enoyl-CoA + H2O <=> (24R,25R)-3alpha,7alpha,24-Trihydroxy-5beta-cholestanoyl-CoA (R04809, EC 4.2.1.107). Catalysed by (3R)-3-hydroxyacyl-CoA dehydrogenase / 3a,7a,12a-trihydroxy-5b-cholest-24-enoyl-CoA hydratase / enoyl-CoA hydratase 2: Mfe2.
Step 7: (24R,25R)-3alpha,7alpha,24-Trihydroxy-5beta-cholestanoyl-CoA <=> 3alpha,7alpha-Dihydroxy-5beta-24-oxocholestanoyl-CoA. (24R,25R)-3alpha,7alpha,24-Trihydroxy-5beta-cholestanoyl-CoA + NAD+ <=> 3alpha,7alpha-Dihydroxy-5beta-24-oxocholestanoyl-CoA + NADH + H+ (R04810, EC 1.1.1.-). Catalysed by (3R)-3-hydroxyacyl-CoA dehydrogenase / 3a,7a,12a-trihydroxy-5b-cholest-24-enoyl-CoA hydratase / enoyl-CoA hydratase 2: Mfe2.
Step 8: 3alpha,7alpha-Dihydroxy-5beta-24-oxocholestanoyl-CoA <=> Chenodeoxycholoyl-CoA. Propanoyl-CoA + Chenodeoxycholoyl-CoA <=> CoA + 3alpha,7alpha-Dihydroxy-5beta-24-oxocholestanoyl-CoA (R04811, EC 2.3.1.176). Catalysed by sterol carrier protein 2: ScpX.

Reaction sequence 68 (genes listed for only part of it):
Step 1: (GlcNAc)3 (Man)5 (Asn)1 <=> (GlcNAc)3 (Man)3 (Asn)1. G00013 + 2 H2O <=> G00014 + 2 alpha-D-Mannose (R05984, EC 3.2.1.114). Catalysed by alpha-mannosidase II: alpha-Man-IIa (124956883).
Step 2: (GlcNAc)3 (Man)3 (Asn)1 <=> (GlcNAc)4 (Man)3 (Asn)1. UDP-N-acetyl-D-glucosamine + G00014 <=> UDP + G00015 (R05985, EC 2.4.1.143). Catalysed by alpha-1,6-mannosyl-glycoprotein beta-1,2-N-acetylglucosaminyltransferase: Mgat2 (124955622).
Step 3: (GlcNAc)4 (Man)3 (Asn)1 <=> (GlcNAc)5 (Man)3 (Asn)1. UDP-N-acetyl-D-glucosamine + G00015 <=> UDP + G00019 (R05986, EC 2.4.1.144). Catalysed by beta-1,4-mannosyl-glycoprotein beta-1,4-N-acetylglucosaminyltransferase: Mgat3 (124947147).
Step 4: From the product of step 2: (GlcNAc)4 (Man)3 (Asn)1 <=> (GlcNAc)5 (Man)3 (Asn)1. UDP-N-acetyl-D-glucosamine + G00015 <=> UDP + G00020 (R05987, EC 2.4.1.145). Catalysed by alpha-1,3-mannosylglycoprotein beta-1,4-N-acetylglucosaminyltransferase A/B: Mgat4a (124954393).
Step 5: (GlcNAc)5 (Man)3 (Asn)1 <=> (GlcNAc)6 (Man)3 (Asn)1. Reaction R05991. No gene is listed for this step.
Step 6: (GlcNAc)6 (Man)3 (Asn)1 <=> (GlcNAc)7 (Man)3 (Asn)1. Reaction R05992. No gene is listed for this step.
Step 7: From the product of step 2: (GlcNAc)4 (Man)3 (Asn)1 <=> Core fucose. GDP-L-fucose + G00015 <=> GDP + Core fucose (R05988, EC 2.4.1.68). Catalysed by glycoprotein 6-alpha-L-fucosyltransferase: FucT6 (124946672).
Step 8: Core fucose <=> (Gal)2 (GlcNAc)4 (LFuc)1 (Man)3 (Asn)1. Reaction R05989. No gene is listed for this step.
Step 9: (Gal)2 (GlcNAc)4 (LFuc)1 (Man)3 (Asn)1 <=> DS 3. Reaction R05990. No gene is listed for this step.

Reaction sequence 69 (genes listed for only part of it):
Step 1: UDP <=> dUDP. Reaction R02018 (RnrL, 124954013, RnrS), as in step 7 of reaction sequence 12.
Step 2: dUDP <=> dUTP. Reaction R02331 (awd, nmdyn-D6), as in step 8 of reaction sequence 12.
Step 3: dUTP <=> dUMP. Reaction R02100. No gene is listed for this step.
Step 4: dUMP <=> dTMP. dUMP + 5,10-Methylenetetrahydrofolate <=> Dihydrofolate + dTMP (R02101, EC 2.1.1.45). Catalysed by thymidylate synthase: Ts (124957253).
Step 5: dTMP <=> dTDP. ATP + dTMP <=> ADP + dTDP (R02094, EC 2.7.4.9). Catalysed by dTMP kinase: 124949674.
Step 6: dTDP <=> dTTP. ATP + dTDP <=> ADP + dTTP (R02093, EC 2.7.4.6). Catalysed by nucleoside-diphosphate kinase: awd, nmdyn-D6.

Reaction sequence 70 (genes listed for only part of it):
Step 1: L-Glutamyl-tRNA(Glu) <=> (S)-4-Amino-5-oxopentanoate. Reaction R04109. No gene is listed for this step.
Step 2: (S)-4-Amino-5-oxopentanoate <=> 5-Aminolevulinate. Reaction R02272. No gene is listed for this step.
Step 3: 5-Aminolevulinate <=> Porphobilinogen. Reaction R00036. No gene is listed for this step.
Step 4: Porphobilinogen <=> Hydroxymethylbilane. Reaction R00084 (l(3)02640), as in step 5 of reaction sequence 63.
Step 5: Hydroxymethylbilane <=> Uroporphyrinogen III. Reaction R03165 (Uros1), as in step 6 of reaction sequence 63.
Step 6: Uroporphyrinogen III <=> Coproporphyrinogen III. Reaction R03197 (Urod), as in step 7 of reaction sequence 63.
Step 7: Coproporphyrinogen III <=> Coproporphyrin III. Coproporphyrinogen III + 3 Oxygen <=> Coproporphyrin III + 3 Hydrogen peroxide (R04178, EC 1.3.3.15). Catalysed by protoporphyrinogen/coproporphyrinogen III oxidase: Ppox.
Step 8: Coproporphyrin III <=> Fe-coproporphyrin III. Fe-coproporphyrin III + 2 H+ <=> Coproporphyrin III + Fe2+ (R11329, EC 4.99.1.9). Catalysed by protoporphyrin/coproporphyrin ferrochelatase: FeCH.
Step 9: Fe-coproporphyrin III <=> Heme. Reaction R11522. No gene is listed for this step.

Reaction sequence 71 (genes listed for only part of it):
Step 1: Palmitoyl-CoA <=> 3-Dehydrosphinganine. Palmitoyl-CoA + L-Serine <=> 3-Dehydrosphinganine + CoA + CO2 (R01281, EC 2.3.1.50). Catalysed by serine palmitoyltransferase: Spt-I (124952529), lace (124954107).
Step 2: 3-Dehydrosphinganine <=> Sphinganine. Sphinganine + NADP+ <=> 3-Dehydrosphinganine + NADPH + H+ (R02978, EC 1.1.1.102). Catalysed by 3-dehydrosphinganine reductase: Kdsr (124949999).
Step 3: Sphinganine <=> Dihydroceramide. Reaction R06517. No gene is listed for this step.
Step 4: Dihydroceramide <=> N-Acylsphingosine. Dihydroceramide + 2 Ferrocytochrome b5 + Oxygen + 2 H+ <=> N-Acylsphingosine + 2 Ferricytochrome b5 + 2 H2O (R06519, EC 1.14.19.17). Catalysed by sphingolipid 4-desaturase/C4-monooxygenase: ifc (124947704).
Step 5: N-Acylsphingosine <=> Sphingosine. N-Acylsphingosine + H2O <=> Fatty acid + Sphingosine (R01494, EC 3.5.1.23). Catalysed by alkaline ceramidase: bwa (124946595); neutral ceramidase: CDase (124948424).

Reaction sequence 72 (genes listed for only part of it):
Step 1: Keratan sulfate <=> (Gal)2 (GlcNAc)2 (S)3. Reaction R07805. No gene is listed for this step.
Step 2: (Gal)2 (GlcNAc)2 (S)3 <=> (Gal)2 (GlcNAc)2 (S)2. Reaction R07806. No gene is listed for this step.
Step 3: (Gal)2 (GlcNAc)2 (S)2 <=> (Gal)1 (GlcNAc)2 (S)2. G01977 + H2O <=> G13073 + D-Galactose (R07807, EC 3.2.1.23). Catalysed by beta-galactosidase: 124953151.
Step 4: (Gal)1 (GlcNAc)2 (S)2 <=> (Gal)1 (GlcNAc)2 (S)1. G13073 + H2O <=> G13074 + Sulfate (R07808, EC 3.1.6.14). Catalysed by N-acetylglucosamine-6-sulfatase: 124956264.
Step 5: (Gal)1 (GlcNAc)2 (S)1 <=> (Gal)1 (GlcNAc)1 (S)1. G13074 + H2O <=> G01391 + N-Acetyl-D-glucosamine (R07809, EC 3.2.1.52). Catalysed by hexosaminidase: 124949279, Hexo1 (124955029).
* Alternative to steps 4-5: (Gal)1 (GlcNAc)2 (S)2 <=> (Gal)1 (GlcNAc)1 (S)1. G13073 + H2O <=> G01391 + N-Acetyl-D-glucosamine 6-sulfate (R07810, EC 3.2.1.52). Catalysed by hexosaminidase: 124949279, Hexo1.

Reaction sequence 73:
Step 1: Octanoyl-[acp] <=> [Lipoyl-carrier protein E2]-N6-octanoyl-L-lysine. Octanoyl-[acp] + Lipoyl-carrier protein E2 <=> [Lipoyl-carrier protein E2]-N6-octanoyl-L-lysine + Acyl-carrier protein (R12427, EC 2.3.1.181). Catalysed by lipoyltransferase 1: Lipt1.
Step 2: [Lipoyl-carrier protein E2]-N6-octanoyl-L-lysine <=> Enzyme N6-(dihydrolipoyl)lysine. [Lipoyl-carrier protein E2]-N6-octanoyl-L-lysine + [Fe-S] cluster scaffold protein carrying a [4Fe-4S]2+ cluster + 2 S-Adenosyl-L-methionine + 2 Reduced [2Fe-2S] ferredoxin + 8 H+ <=> Enzyme N6-(dihydrolipoyl)lysine + [Fe-S] cluster scaffold protein + 2 Hydrogen sulfide + 4 Fe2+ + 2 L-Methionine + 2 5'-Deoxyadenosine + 2 Oxidized [2Fe-2S] ferredoxin (R12423, EC 2.8.1.8). Catalysed by lipoyl synthase: Las.

The pathway described above: Metabolic pathways - Vespa velutina (Asian hornet)
KEGG pathway vve01100
